Achromobacter xylosoxidans PCF1_G1423 (cristalzucsd/Achromobacter_xylosoxidans): Alternate Carbon Metabolism
Organism: Achromobacter xylosoxidans
167 reactions and 155 genes.
The model file names no subsystems; reactions are grouped by the subsystem or pathway that their identifiers have in BiGG, VMH, KEGG or MetaCyc, so a group may be only a fragment of its pathway.

reaction | equation | compartment | EC | gene rule | PMID
PPM: Phosphopentomutase | Alpha-D-Ribose 1-phosphate ⇌ Alpha-D-Ribose 5-phosphate | cytoplasm | 5.4.2.7, 5.4.2.2 | fig|222.448.peg.2612 or fig|222.448.peg.3723 | -
R5PP: Ribose 5-phosphate phosphatase | Alpha-D-Ribose 5-phosphate + H2O → D-Ribose + Phosphate | cytoplasm | - | fig|222.448.peg.1592 | -
RBK: Ribokinase | D-Ribose + ATP → Alpha-D-Ribose 5-phosphate + H+ + ADP | cytoplasm | 2.7.1.15 | fig|222.448.peg.5610 | -
A5PISO: Arabinose-5-phosphate isomerase | D-Ribulose 5-phosphate ⇌ D-Arabinose 5-phosphate | cytoplasm | 5.3.1.13 | fig|222.448.peg.4156 | -
ALDD2y: Aldehyde dehydrogenase (acetaldehyde, NADP) | Nicotinamide adenine dinucleotide phosphate + H2O + Acetaldehyde → Acetate + 2 H+ + Nicotinamide adenine dinucleotide phosphate - reduced | cytoplasm | 1.2.1.4, 1.2.1.-, 1.2.1.5 | fig|222.448.peg.2479 or fig|222.448.peg.3642 or fig|222.448.peg.1191 or fig|222.448.peg.4490 | -
RMI: L-rhamnose isomerase | L-Rhamnose ⇌ L-Rhamnulose | cytoplasm | 5.3.1.14 | - | -
RMK: Rhamnulokinase | ATP + L-Rhamnulose → H+ + ADP + L-Rhamnulose 1-phosphate | cytoplasm | 2.7.1.5 | - | -
RMPA: Rhamnulose-1-phosphate aldolase | L-Rhamnulose 1-phosphate ⇌ Dihydroxyacetone phosphate + L-Lactaldehyde | cytoplasm | 4.1.2.19 | fig|222.448.peg.2439 | -
TGBPA: Tagatose-bisphosphate aldolase | D-Tagatose 1,6-biphosphate ⇌ Dihydroxyacetone phosphate + Glyceraldehyde 3-phosphate | cytoplasm | 4.1.2.40 | fig|222.448.peg.3175 | -
G3PD2: Glycerol-3-phosphate dehydrogenase (NADP) | Glycerol 3-phosphate + Nicotinamide adenine dinucleotide phosphate ⇌ Dihydroxyacetone phosphate + H+ + Nicotinamide adenine dinucleotide phosphate - reduced | cytoplasm | 1.1.1.94 | fig|222.448.peg.4100 | -
ALKP: Alkaline phosphatase | Dihydroxyacetone phosphate + H2O → Phosphate + Dihydroxyacetone | cytoplasm | 3.1.3.2, 3.1.3.1 | fig|222.448.peg.566 or fig|222.448.peg.2674 | -
DHAPT: Dihydroxyacetone phosphotransferase | Phosphoenolpyruvate + Dihydroxyacetone → Dihydroxyacetone phosphate + Pyruvate | cytoplasm | 2.7.1.121 | fig|222.448.peg.204 | -
FCLPA: L-fuculose 1-phosphate aldolase | L-Fuculose 1-phosphate ⇌ Dihydroxyacetone phosphate + L-Lactaldehyde | cytoplasm | 4.1.2.17 | fig|222.448.peg.4069 | -
LCARS: Lacaldehyde reductase (S-propane-1,2-diol forming) | H+ + L-Lactaldehyde + Nicotinamide adenine dinucleotide - reduced ⇌ Nicotinamide adenine dinucleotide + (S)-Propane-1,2-diol | cytoplasm | 1.1.1.77 | fig|222.448.peg.4490 | -
LCADi: Lactaldehyde dehydrogenase | Nicotinamide adenine dinucleotide + L-Lactaldehyde + H2O → 2 H+ + L-Lactate + Nicotinamide adenine dinucleotide - reduced | cytoplasm | 1.2.1.22 | fig|222.448.peg.2873 or fig|222.448.peg.4970 or fig|222.448.peg.4970 or fig|222.448.peg.4970 or fig|222.448.peg.6287 or fig|222.448.peg.186 or fig|222.448.peg.3877 or fig|222.448.peg.4491 | -
LKDRA: 2-keto-3-deoxy-L-rhamnonate aldolase | 2-dehydro-3-deoxy-L-rhamnonate ⇌ L-Lactaldehyde + Pyruvate | cytoplasm | - | fig|222.448.peg.2247 | -
LCARSyi: Lacaldehyde reductase (S-propane-1,2-diol forming) | H+ + L-Lactaldehyde + Nicotinamide adenine dinucleotide phosphate - reduced → Nicotinamide adenine dinucleotide phosphate + (S)-Propane-1,2-diol | cytoplasm | - | fig|222.448.peg.3133 or fig|222.448.peg.1238 | -
MCITL2: Methylisocitrate lyase | Methylisocitrate ⇌ Succinate + Pyruvate | cytoplasm | 4.1.3.30 | fig|222.448.peg.6140 or fig|222.448.peg.6140 | -
2DDARAA: 2-dehydro-3-deoxy-D-arabinonate Aldolase | 2-dehydro-3-deoxy-D-arabinonate ⇌ Pyruvate + Glycolaldehyde | cytoplasm | - | fig|222.448.peg.2760 | -
GAPP: Glyceraldehyde-3-phosphate phosphatase | Glyceraldehyde 3-phosphate + H2O → D-Glyceraldehyde + Phosphate | cytoplasm | - | fig|222.448.peg.1592 | -
ALCD19: Alcohol dehydrogenase (glycerol) | D-Glyceraldehyde + H+ + Nicotinamide adenine dinucleotide - reduced ⇌ Nicotinamide adenine dinucleotide + Glycerol | cytoplasm | 1.1.1.72, 1.1.1.21 | fig|222.448.peg.3133 | -
GLYK: Glycerol kinase | ATP + Glycerol → H+ + Glycerol 3-phosphate + ADP | cytoplasm | 2.7.1.30 | fig|222.448.peg.5167 or fig|222.448.peg.2114 | -
G3PT: Glycerol-3-phosphatase | Glycerol 3-phosphate + H2O → Phosphate + Glycerol | cytoplasm | 3.1.3.2, 3.1.3.21 | fig|222.448.peg.2674 | -
GLYCDx: Glycerol dehydrogenase | Nicotinamide adenine dinucleotide + Glycerol → H+ + Dihydroxyacetone + Nicotinamide adenine dinucleotide - reduced | cytoplasm | 1.1.1.6 | fig|222.448.peg.2541 | -
MNNH: D-mannonate hydrolyase | D-Mannonate → 2-Dehydro-3-deoxy-D-gluconate + H2O | cytoplasm | 4.2.1.8 | fig|222.448.peg.5137 | -
DDGLK: 2-dehydro-3-deoxygluconokinase | 2-Dehydro-3-deoxy-D-gluconate + ATP → H+ + ADP + 2-Dehydro-3-deoxy-D-gluconate 6-phosphate | cytoplasm | 2.7.1.45, 2.7.1.178 | fig|222.448.peg.5662 | -
ALTRH: Altronate hydrolase | D-Altronate → 2-Dehydro-3-deoxy-D-gluconate + H2O | cytoplasm | 4.2.1.7 | fig|222.448.peg.989 | -
PMANM: Phosphomannomutase | D-Mannose 1-phosphate ⇌ D-Mannose 6-phosphate | cytoplasm | 5.4.2.8 | fig|222.448.peg.2612 or fig|222.448.peg.3723 | -
MAN6PI: Mannose-6-phosphate isomerase | D-Mannose 6-phosphate ⇌ D-Fructose 6-phosphate | cytoplasm | 5.3.1.8 | fig|222.448.peg.244 or fig|222.448.peg.2618 | -
SBTPD: Sorbitol-6-phosphate dehydrogenase | Nicotinamide adenine dinucleotide + D-Sorbitol 6-phosphate ⇌ H+ + D-Fructose 6-phosphate + Nicotinamide adenine dinucleotide - reduced | cytoplasm | 1.1.1.140 | fig|222.448.peg.2544 | -
F6PP: D-fructose 6-phosphate phosphatase | H2O + D-Fructose 6-phosphate → D-Fructose + Phosphate | cytoplasm | - | fig|222.448.peg.1592 | -
XYLI2: Xylose isomerase | D-Glucose ⇌ D-Fructose | cytoplasm | 5.3.1.5 | - | -
HEX7: Hexokinase (D-fructose:ATP) | D-Fructose + ATP → H+ + ADP + D-Fructose 6-phosphate | cytoplasm | 2.7.1.1, 2.7.1.4 | - | -
ALLULPE: Allulose 6-phosphate epimerase | Allulose 6-phosphate ⇌ D-Fructose 6-phosphate | cytoplasm | 5.1.3.- | fig|222.448.peg.4979 | -
MN6PP: Mannose 6-phosphate phosphatase | H2O + D-Mannose 6-phosphate → Phosphate + D-Mannose | cytoplasm | - | fig|222.448.peg.1592 | -
UDPG4E: UDPglucose 4-epimerase | UDPglucose ⇌ UDPgalactose | cytoplasm | 5.1.3.2 | fig|222.448.peg.2610 or fig|222.448.peg.3710 or fig|222.448.peg.3876 or fig|222.448.peg.4333 | -
GLTPD: Galactitol-1-phosphate dehydrogenase | Nicotinamide adenine dinucleotide + Galactitol 1-phosphate ⇌ H+ + D-Tagatose 6-phosphate + Nicotinamide adenine dinucleotide - reduced | cytoplasm | 1.1.1.251 | fig|222.448.peg.5133 | -
PGLYCP: Phosphoglycolate phosphatase | 2-Phosphoglycolate + H2O → Glycolate + Phosphate | cytoplasm | 3.1.3.18 | fig|222.448.peg.4978 | -
GLYCTO4: Glycolate oxidase | Glycolate + 2-Demethylmenaquinone 8 → Glyoxylate + 2-Demethylmenaquinol 8 | cytoplasm | - | fig|222.448.peg.6442 and fig|222.448.peg.6438 and fig|222.448.peg.6439 | -
GLYCTO2: Glycolate oxidase | Glycolate + Ubiquinone-8 → Glyoxylate + Ubiquinol-8 | cytoplasm | - | fig|222.448.peg.6442 and fig|222.448.peg.6438 and fig|222.448.peg.6439 | -
DKGLCNR2y: 2,5-diketo-D-gluconate reductase (NADPH) | H+ + 2,5-diketo-D-gluconate + Nicotinamide adenine dinucleotide phosphate - reduced → Nicotinamide adenine dinucleotide phosphate + 5-Dehydro-D-gluconate | cytoplasm | 1.1.1.215 | fig|222.448.peg.1866 | -
IDOND: L-idonate 5-dehydrogenase | H+ + 5-Dehydro-D-gluconate + Nicotinamide adenine dinucleotide - reduced ⇌ L-Idonate + Nicotinamide adenine dinucleotide | cytoplasm | 1.1.1.264, 1.1.1.366 | fig|222.448.peg.5133 | -
IDOND2: L-indonate 5-dehydrogenase (NADP) | H+ + 5-Dehydro-D-gluconate + Nicotinamide adenine dinucleotide phosphate - reduced → L-Idonate + Nicotinamide adenine dinucleotide phosphate | cytoplasm | 1.1.1.264 | fig|222.448.peg.5133 | -
5DGLCNR: 5-dehydro-D-gluconate reductase | H+ + 5-Dehydro-D-gluconate + Nicotinamide adenine dinucleotide phosphate - reduced → D-Gluconate + Nicotinamide adenine dinucleotide phosphate | cytoplasm | 1.1.1.69 | fig|222.448.peg.4625 | -
GNK: Gluconokinase | ATP + D-Gluconate → H+ + ADP + 6-Phospho-D-gluconate | cytoplasm | 2.7.1.12 | - | -
GNP: Phosphogluconate phosphatase | 6-Phospho-D-gluconate + H2O → Phosphate + D-Gluconate | cytoplasm | - | fig|222.448.peg.3450 | -
5DKGR: 5-keto-D-gluconate 5-reductase | Nicotinamide adenine dinucleotide + D-Gluconate ⇌ H+ + 5-Dehydro-D-gluconate + Nicotinamide adenine dinucleotide - reduced | cytoplasm | - | fig|222.448.peg.4625 or fig|222.448.peg.5853 | -
ADNUC: Adenosine hydrolase | Adenosine + H2O → D-Ribose + Adenine | cytoplasm | 3.2.2.8, 3.2.2.7, 3.2.2.1 | fig|222.448.peg.3983 | -
PGMT: Phosphoglucomutase | D-Glucose 1-phosphate ⇌ D-Glucose 6-phosphate | cytoplasm | 5.4.2.2, 5.4.2.8, 5.4.2.5 | fig|222.448.peg.2612 or fig|222.448.peg.3723 | -
FRUK: Fructose-1-phosphate kinase | D-Fructose 1-phosphate + ATP → H+ + ADP + D-Fructose 1,6-bisphosphate | cytoplasm | 2.7.1.56 | - | -
TRE6PP: Trehalose-phosphatase | H2O + Alpha,alpha'-Trehalose 6-phosphate → Phosphate + Trehalose | cytoplasm | 3.1.3.12 | fig|222.448.peg.3229 | -
DKGLCNR1: 2,5-diketo-D-gluconate reductase | H+ + 2,5-diketo-D-gluconate + Nicotinamide adenine dinucleotide phosphate - reduced → 2-Dehydro-L-gulonate + Nicotinamide adenine dinucleotide phosphate | cytoplasm | - | fig|222.448.peg.3522 or fig|222.448.peg.261 | -
2DGULRx: 2-dehydro-L-gulonate reductase (NADH) | H+ + 2-Dehydro-L-gulonate + Nicotinamide adenine dinucleotide - reduced → L-Idonate + Nicotinamide adenine dinucleotide | cytoplasm | - | fig|222.448.peg.1866 | -
2DGULRy: 2-dehydro-L-gulonate reductase (NADPH) | H+ + 2-Dehydro-L-gulonate + Nicotinamide adenine dinucleotide phosphate - reduced → L-Idonate + Nicotinamide adenine dinucleotide phosphate | cytoplasm | - | fig|222.448.peg.1866 | -
2DGULRGx: 2-Dehydro-L-gulonate reductase to gluconate (NADH) | H+ + 2-Dehydro-L-gulonate + Nicotinamide adenine dinucleotide - reduced → Nicotinamide adenine dinucleotide + D-Gluconate | cytoplasm | - | fig|222.448.peg.1866 | -
2DGULRGy: 2-Dehydro-L-gulonate reductase to gluconate (NADPH) | H+ + 2-Dehydro-L-gulonate + Nicotinamide adenine dinucleotide phosphate - reduced → D-Gluconate + Nicotinamide adenine dinucleotide phosphate | cytoplasm | - | fig|222.448.peg.1866 | -
ARAI: L-arabinose isomerase | L-Arabinose ⇌ L-Ribulose | cytoplasm | 5.3.1.4, 5.3.1.5 | - | -
RBK_L1: L-ribulokinase (L-ribulose) | ATP + L-Ribulose → H+ + ADP + L-Ribulose 5-phosphate | cytoplasm | 2.7.1.16 | - | -
RBP4E: L-ribulose-phosphate 4-epimerase | L-Ribulose 5-phosphate ⇌ D-Xylulose 5-phosphate | cytoplasm | 5.1.3.4 | fig|222.448.peg.447 | -
ASCBPL: L-ascorbate 6-phosphate lactonase | L-ascorbate-6-phosphate + H2O → 3-keto-L-gulonate-6-phosphate + H+ | cytoplasm | 3.1.1.- | - | -
KG6PDC: 3-keto-L-gulonate 6-phosphate decarboxylase | 3-keto-L-gulonate-6-phosphate + H+ → L-Xylulose 5-phosphate + CO2 | cytoplasm | 4.1.1.85 | - | -
X5PL3E: L-xylulose 5-phosphate 3-epimerase | L-Xylulose 5-phosphate → L-Ribulose 5-phosphate | cytoplasm | 5.-.-.-, 5.1.3.22 | - | -
HKNDDH: 2-hydroxy-6-ketonona-2,4-dienedioic acid hydrolase | H2O + 2-Hydroxy-6-oxonona-2,4-diene-1,9-dioate → H+ + Succinate + 2-Oxopent-4-enoate | cytoplasm | 3.7.1.14 | fig|222.448.peg.4012 | -
OP4ENH: 2-oxopent-4-enoate hydratase | H2O + 2-Oxopent-4-enoate → 4-Hydroxy-2-oxopentanoate | cytoplasm | 4.2.1.80 | fig|222.448.peg.1100 or fig|222.448.peg.2246 | -
MANPGH: 2-O-alpha-mannosyl-6-phosphate-D-glycerate hydrolase | 2(alpha-D-Mannosyl-6-phosphate)-D-glycerate + H2O → (R)-Glycerate + D-Mannose 6-phosphate | cytoplasm | 3.2.1.170 | fig|222.448.peg.3667 | -
TRSARr: Tartronate semialdehyde reductase | H+ + 2-Hydroxy-3-oxopropanoate + Nicotinamide adenine dinucleotide - reduced ⇌ Nicotinamide adenine dinucleotide + (R)-Glycerate | cytoplasm | 1.1.1.60 | fig|222.448.peg.5467 | -
AMANAPEr: N-acetylmannosamine 6-phosphate epimerase | N-Acetyl-D-mannosamine 6-phosphate ⇌ N-Acetyl-D-glucosamine 6-phosphate | cytoplasm | 5.1.3.9 | fig|222.448.peg.5037 | -
AGDC: N-acetylglucosamine-6-phosphate deacetylase | N-Acetyl-D-glucosamine 6-phosphate + H2O → Acetate + D-Glucosamine 6-phosphate | cytoplasm | 3.5.1.25 | - | -
G6PDA: Glucosamine-6-phosphate deaminase | H2O + D-Glucosamine 6-phosphate → Ammonium + D-Fructose 6-phosphate | cytoplasm | 3.5.99.6 | - | -
TAUDO: Taurine dioxygenase | 2-Oxoglutarate + O2 + Taurine → H+ + Sulfite + Aminoacetaldehyde + Succinate + CO2 | cytoplasm | 1.14.11.17 | fig|222.448.peg.4534 | -
MLTG1: Maltodextrin glucosidase (maltotriose) | H2O + Maltotriose → Maltose + D-Glucose | cytoplasm | 3.2.1.20 | fig|222.448.peg.5529 | -
GLCATr: D-glucose O-acetyltransferase | Acetyl-CoA + D-Glucose ⇌ 6-Acetyl-D-glucose + Coenzyme A | cytoplasm | 2.3.1.79 | fig|222.448.peg.1465 | -
AMALT4: Amylomaltase (maltohexaose) | Maltose + Maltohexaose → D-Glucose + Maltoheptaose | cytoplasm | 2.4.1.25 | fig|222.448.peg.1028 | -
MLTG5: Maltodextrin glucosidase (maltoheptaose) | H2O + Maltoheptaose → D-Glucose + Maltohexaose | cytoplasm | 3.2.1.20 | fig|222.448.peg.5529 | -
MLTG4: Maltodextrin glucosidase (maltohexaose) | Maltohexaose + H2O → D-Glucose + Maltopentaose | cytoplasm | 3.2.1.20 | fig|222.448.peg.5529 | -
MLTG3: Maltodextrin glucosidase (maltopentaose) | Maltopentaose + H2O → D-Glucose + Maltotetraose | cytoplasm | 3.2.1.20, 3.2.1.74 | fig|222.448.peg.5529 | -
AMALT2: Amylomaltase (maltotetraose) | Maltose + Maltotetraose → D-Glucose + Maltopentaose | cytoplasm | 2.4.1.25 | fig|222.448.peg.1028 | -
AMALT3: Amylomaltase (maltopentaose) | Maltose + Maltopentaose → D-Glucose + Maltohexaose | cytoplasm | 2.4.1.25 | fig|222.448.peg.1028 | -
MALTATr: Maltose O-acetyltransferase | Acetyl-CoA + Maltose ⇌ Acetyl-maltose + Coenzyme A | cytoplasm | 2.3.1.79 | fig|222.448.peg.1465 | -
AMALT1: Amylomaltase (maltotriose) | Maltose + Maltotriose → D-Glucose + Maltotetraose | cytoplasm | 2.4.1.25 | fig|222.448.peg.1028 | -
ACNML: N-Acetylneuraminate lyase | N-Acetylneuraminate → N-Acetyl-D-mannosamine + Pyruvate | cytoplasm | 4.1.3.3 | fig|222.448.peg.2760 | -
MALDDH: Malate decarboxylating oxidoreductase (decarboxylating) | Nicotinamide adenine dinucleotide + D-Malate → Pyruvate + Nicotinamide adenine dinucleotide - reduced + CO2 | cytoplasm | 1.1.1.83 | fig|222.448.peg.17 | -
UDPGALPpp: UDPgalactose pyrophosphohydrolase | H2O + UDPgalactose → Alpha-D-Galactose 1-phosphate + 2 H+ + UMP | periplasm | 3.6.1.45 | fig|222.448.peg.4880 | -
UACGAMPpp: UDP-N-acetyl-D-glucosamine pyrophosphohydrolase (periplasm) | H2O + UDP-N-acetyl-D-glucosamine → 2 H+ + N-Acetyl-D-glucosamine 1-phosphate + UMP | periplasm | 3.6.1.45 | fig|222.448.peg.4880 | -
UACGALPpp: UDP-N-acetyl-D-galactosamine pyrophosphohydrolase (periplasm) | H2O + UDP-N-acetyl-D-galactosamine → 2 H+ + N-Acetyl-D-galactosamine 1-phosphate + UMP | periplasm | 3.6.1.45 | fig|222.448.peg.4880 | -
UGLCURPpp: UDP-D-glucuronate pyrophosphohydrolase (periplasm) | H2O + UDP-D-glucuronate → 2 H+ + D-Glucuronate 1-phosphate + UMP | periplasm | - | fig|222.448.peg.4880 | -
R1PK: Ribose 1-phosphokinase | Alpha-D-Ribose 1-phosphate + ATP → H+ + D-Ribose 1,5-bisphosphate + ADP | cytoplasm | - | - | -
R15BPK: Ribose-1,5-bisphosphokinase | D-Ribose 1,5-bisphosphate + ATP → ADP + 5-Phospho-alpha-D-ribose 1-diphosphate | cytoplasm | 2.7.4.23 | fig|222.448.peg.3193 | -
3KGK: 3-keto-L-gulonate kinase | ATP + 3-Dehydro-L-gulonate → 3-keto-L-gulonate-6-phosphate + H+ + ADP | cytoplasm | 2.7.1.53 | fig|222.448.peg.5167 | -
ALLK: Allose kinase | D-Allose + ATP → H+ + ADP + D-Allose 6-phosphate | cytoplasm | 2.7.1.55 | fig|222.448.peg.5547 | -
ALLPI: Allose 6-phosphate isomerase | D-Allose 6-phosphate ⇌ Allulose 6-phosphate | cytoplasm | 5.3.1.6 | fig|222.448.peg.6649 | -
GALCTD: Galactarate dehydratase | D-Galactarate → 5-Dehydro-4-deoxy-D-glucarate + H2O | cytoplasm | 4.2.1.42 | fig|222.448.peg.989 | -
GLCRAL: 5-dehydro-4-deoxyglucarate aldolase | 5-Dehydro-4-deoxy-D-glucarate → 2-Hydroxy-3-oxopropanoate + Pyruvate | cytoplasm | 4.1.2.20 | fig|222.448.peg.2229 | -
HPYRI: Hydroxypyruvate isomerase | Hydroxypyruvate ⇌ 2-Hydroxy-3-oxopropanoate | cytoplasm | 5.3.1.22 | fig|222.448.peg.4058 or fig|222.448.peg.4058 | -
MMCD: Methylmalonyl-CoA decarboxylase | H+ + (S)-Methylmalonyl-CoA → Propanoyl-CoA + CO2 | cytoplasm | 4.1.1.9, 4.1.1.41 | fig|222.448.peg.2952 | -
PTA2: Phosphate acetyltransferase | Phosphate + Propanoyl-CoA → Propanoyl phosphate + Coenzyme A | cytoplasm | 2.3.1.8, 2.3.1.222 | fig|222.448.peg.786 or fig|222.448.peg.3228 | -
PPAKr: Propionate kinase | Propanoyl phosphate + ADP ⇌ ATP + Propionate (n-C3:0) | cytoplasm | 2.7.2.15 | fig|222.448.peg.3229 | -
ACCOAL: Acetate-CoA ligase (ADP-forming) | ATP + Propionate (n-C3:0) + Coenzyme A → ADP + Phosphate + Propanoyl-CoA | cytoplasm | 6.2.1.13 | fig|222.448.peg.6099 or fig|222.448.peg.6095 | -
PCNO: Propanoyl-CoA:NADP+ 2-oxidoreductase | Propanoyl-CoA + Nicotinamide adenine dinucleotide phosphate ⇌ H+ + Nicotinamide adenine dinucleotide phosphate - reduced + Propenoyl-CoA | cytoplasm | 1.3.1.-, 1.3.1.84 | fig|222.448.peg.3133 | -
MCITS: 2-methylcitrate synthase | Propanoyl-CoA + H2O + Oxaloacetate → H+ + 2-Methylcitrate + Coenzyme A | cytoplasm | 2.3.3.5 | fig|222.448.peg.6139 | -
MCITD: 2-methylcitrate dehydratase | 2-Methylcitrate → Cis-2-Methylaconitate + H2O | cytoplasm | 4.2.1.79 | fig|222.448.peg.6138 | -
MICITDr: 2-methylisocitrate dehydratase | Cis-2-Methylaconitate + H2O ⇌ Methylisocitrate | cytoplasm | 4.2.1.99 | fig|222.448.peg.6138 or fig|222.448.peg.3840 or fig|222.448.peg.3840 | -
DKGLCNR2x: 2,5-diketo-D-gluconate reductase (NADH) | H+ + 2,5-diketo-D-gluconate + Nicotinamide adenine dinucleotide - reduced → Nicotinamide adenine dinucleotide + 5-Dehydro-D-gluconate | cytoplasm | - | fig|222.448.peg.1866 | -
G2PPpp: Glycerol 2-phosphate phosphatase (periplasmic) | H2O + Glycerol 2-phosphate → Glycerol + Phosphate | periplasm | 3.1.3.19 | fig|222.448.peg.6348 | -
ALDD3y: Aldehyde dehydrogenase (propanal, NADP) | Nicotinamide adenine dinucleotide phosphate + H2O + Propanal → 2 H+ + Propionate (n-C3:0) + Nicotinamide adenine dinucleotide phosphate - reduced | cytoplasm | - | fig|222.448.peg.2479 or fig|222.448.peg.3642 or fig|222.448.peg.4970 or fig|222.448.peg.4970 or fig|222.448.peg.4970 or fig|222.448.peg.6287 or fig|222.448.peg.186 or fig|222.448.peg.521 or fig|222.448.peg.3877 or fig|222.448.peg.4491 | -
2DOXG6PP: 2 deoxyglucose 6 phosphatase | 2 Deoxy D glucose 6 phosphate + H2O → Phosphate + 2 Deoxy D glucose | cytoplasm | 3.1.3.68 | fig|222.448.peg.1592 | -
OBTFL: 2-Oxobutanoate formate lyase | 2-Oxobutanoate + Coenzyme A → Propanoyl-CoA + Formate | cytoplasm | 2.3.1.54 | - | -
FORCT: Formyl-CoA Transferase | Oxalate + Formyl-CoA(4-) ⇌ Oxalyl-CoA + Formate | cytoplasm | 2.8.3.16 | fig|222.448.peg.5041 | -
OXCDC: Oxalyl-CoA decarboxylase | H+ + Oxalyl-CoA → Formyl-CoA(4-) + CO2 | cytoplasm | 4.1.1.8 | fig|222.448.peg.5512 | -
BGLA1: 6-phospho-beta-glucosidase | 6-Phospho-beta-D-glucosyl-(1,4)-D-glucose + H2O → D-Glucose + D-Glucose 6-phosphate | cytoplasm | - | - | -
DTARTD: D(-)-tartrate dehydratase | D-tartrate → H2O + Oxaloacetate | cytoplasm | 4.2.1.81 | fig|222.448.peg.5584 | -
GALCTLO: L-galactonate oxidoreductase | Nicotinamide adenine dinucleotide + L-Galactonate → H+ + D-Tagaturonate + Nicotinamide adenine dinucleotide - reduced | cytoplasm | 1.1.1. | fig|222.448.peg.3133 or fig|222.448.peg.5133 or fig|222.448.peg.1238 | -
XYLK2: L-xylulokinase | ATP + L-Xylulose → H+ + L-Xylulose 5-phosphate + ADP | cytoplasm | 2.7.1.53 | fig|222.448.peg.5167 | -
CDGUNPD: 3,5-cyclic-nucleotide phosphodiesterase | Cyclic diguanosine monophosphate + H2O → H+ + 5-Phosphoguanylyl(3->5)guanosine | cytoplasm | - | fig|222.448.peg.3800 or fig|222.448.peg.421 or fig|222.448.peg.3466 or fig|222.448.peg.5211 | -
ALDD19xr: Aldehyde dehydrogenase (phenylacetaldehyde, NAD) | Nicotinamide adenine dinucleotide + Phenylacetaldehyde + H2O ⇌ 2 H+ + Phenylacetic acid + Nicotinamide adenine dinucleotide - reduced | cytoplasm | 1.2.1.5, 1.2.1.39 | fig|222.448.peg.31 | -
PACCOAL: Phenylacetate-CoA ligase | Phenylacetic acid + ATP + Coenzyme A → Phenylacetyl-CoA + Diphosphate + AMP | cytoplasm | 6.2.1.30 | fig|222.448.peg.6291 | -
PACOAT: Phenylacetyl-CoA thioesterase | Phenylacetyl-CoA + H2O → H+ + Phenylacetic acid + Coenzyme A | cytoplasm | - | fig|222.448.peg.6290 | -
PACCOAE: Ring 1,2-phenylacetyl-CoA epoxidase (NADPH) | H+ + Phenylacetyl-CoA + O2 + Nicotinamide adenine dinucleotide phosphate - reduced → Nicotinamide adenine dinucleotide phosphate + H2O + Ring 1,2-epoxyphenylacetyl-CoA | cytoplasm | - | fig|222.448.peg.6280 | -
REPHACCOAI: Ring 1,2-epoxyphenylacetyl-CoA isomerase (oxepin-CoA forming) | Ring 1,2-epoxyphenylacetyl-CoA ⇌ 2-oxepin-2(3H)-ylideneacetyl-CoA | cytoplasm | - | fig|222.448.peg.6289 | -
OXCOAHDH: Oxepin-CoA hydrolase/ 3-oxo-5,6-dehydrosuberyl-CoA semialdehyde dehydrogenase (NADP+) | Nicotinamide adenine dinucleotide phosphate + 2 H2O + 2-oxepin-2(3H)-ylideneacetyl-CoA → 2 H+ + 3-oxo-5,6-dehydrosuberyl-CoA + Nicotinamide adenine dinucleotide phosphate - reduced | cytoplasm | - | fig|222.448.peg.2605 | -
OXDHCOAT: 3-oxo-5,6-dehydrosuberyl-CoA thiolase | 3-oxo-5,6-dehydrosuberyl-CoA + Coenzyme A → Acetyl-CoA + 2,3-dehydroadipyl-CoA | cytoplasm | 2.3.1.223 | fig|222.448.peg.6289 and fig|222.448.peg.2203 | -
DHACOAH: 2,3-dehydroadipyl-CoA hydratase | H2O + 2,3-dehydroadipyl-CoA ⇌ (3S)-3-Hydroxyadipyl-CoA | cytoplasm | 4.2.1.17 | fig|222.448.peg.5035 or fig|222.448.peg.5036 or fig|222.448.peg.5214 or fig|222.448.peg.5583 or fig|222.448.peg.5605 or fig|222.448.peg.433 or fig|222.448.peg.1161 or fig|222.448.peg.1677 or fig|222.448.peg.1918 or fig|222.448.peg.2062 or fig|222.448.peg.2638 or fig|222.448.peg.2657 or fig|222.448.peg.3129 | -
HADPCOADH3: 3-hydroxyadipyl-CoA dehydrogenase (NAD+) | Nicotinamide adenine dinucleotide + (3S)-3-Hydroxyadipyl-CoA ⇌ H+ + 3-Oxoadipyl-CoA + Nicotinamide adenine dinucleotide - reduced | cytoplasm | 1.1.1.35, 1.1.1.157 | fig|222.448.peg.2543 or fig|222.448.peg.4004 or fig|222.448.peg.5042 or fig|222.448.peg.414 or fig|222.448.peg.2640 or fig|222.448.peg.3008 | -
ACACCT: Acetyl-CoA:acetoacetyl-CoA transferase | Acetyl-CoA + Acetoacetate → Acetate + Acetoacetyl-CoA | cytoplasm | 2.8.3.9, 2.8.3.8 | fig|222.448.peg.6107 and fig|222.448.peg.6108 | -
BUTCT: Acetyl-CoA:butyrate-CoA transferase | Acetyl-CoA + Butyrate (n-C4:0) → Acetate + Butanoyl-CoA | cytoplasm | 2.8.3.8 | fig|222.448.peg.6107 and fig|222.448.peg.6108 | -
HXCT: Acetyl-CoA:hexanoate-CoA transferase | Acetyl-CoA + Hexanoate (n-C6:0) → Acetate + Hexanoyl-CoA (n-C6:0CoA) | cytoplasm | 2.8.3.8 | fig|222.448.peg.6107 and fig|222.448.peg.6108 | -
DXYLTD: D-xylonate dehydratase | D-Xylonate ⇌ H2O + 2-dehydro-3-deoxy-D-arabinonate | cytoplasm | - | fig|222.448.peg.5475 | -
METGLCUR: 1-O-Methyl-Beta-D-glucuronidase | 1-O-methyl-Beta-D-glucuronate + H2O → D-Glucuronate + Methanol | cytoplasm | - | - | -
GUI1: Glucuronate isomerase (D-glucuronate) | D-Glucuronate ⇌ D-Fructuronate | cytoplasm | 5.3.1.12 | - | -
MANAO: Mannonate oxidoreductase | Nicotinamide adenine dinucleotide + D-Mannonate ⇌ H+ + D-Fructuronate + Nicotinamide adenine dinucleotide - reduced | cytoplasm | 1.1.1.57 | fig|222.448.peg.5139 or fig|222.448.peg.3655 | -
INOSTO: Myo-Inositol:oxygen oxidoreductase | O2 + Myo-Inositol ⇌ H+ + D-Glucuronate + H2O | cytoplasm | 1.13.99.1 | - | -
G2PP: Glycerol-2-phosphate phosphatase | Glycerol 2-phosphate + H2O → Phosphate + Glycerol | cytoplasm | 3.1.3.19 | fig|222.448.peg.2714 | -
CHOLID: 7-?-hydroxysteroid dehydrogenase | Nicotinamide adenine dinucleotide + Cholate c → H+ + 3?,12?-dihydroxy-7-oxo-5?-cholan-24-oate + Nicotinamide adenine dinucleotide - reduced | cytoplasm | - | fig|222.448.peg.3982 | -
PHDA: Phenylhydantoinase | Phenylhydantoin + H2O → Phenylureidoacetic acid | cytoplasm | - | fig|222.448.peg.3829 | -
HPACOAT: Hydroxyphenylacetyl-CoA thioesterase | 3,4-dihydroxyphenylacetyl-CoA + H2O → H+ + 3-4-Dihydroxyphenylacetate + Coenzyme A | cytoplasm | - | fig|222.448.peg.6290 | -
DC6PDA: Chito-oligosaccharide mono-deacetylase | Diacetylchitobiose-6-phosphate + H2O → Acetate + N-monoacetylchitobiose 6'-phosphate | cytoplasm | - | fig|222.448.peg.6162 or fig|222.448.peg.4271 | -
CURR: NADPH-dependent curcumin reductase | H+ + Curcumin + Nicotinamide adenine dinucleotide phosphate - reduced → Nicotinamide adenine dinucleotide phosphate + Dihydrocurcumin | cytoplasm | - | fig|222.448.peg.1477 | -
DHCURR: NADPH-dependent dihydrocurcumin reductase | H+ + Nicotinamide adenine dinucleotide phosphate - reduced + Dihydrocurcumin → Nicotinamide adenine dinucleotide phosphate + Tetrahydrocurcumin | cytoplasm | - | fig|222.448.peg.1477 | -
E4PP: Erythrose-4-phosphate phosphatase | D-Erythrose 4-phosphate + H2O → Phosphate + D-erythrose | cytoplasm | - | fig|222.448.peg.1592 | -
RU5PP: Ribulose-5-Phosphate Phosphatase | D-Ribulose 5-phosphate + H2O → D-Ribulose + Phosphate | cytoplasm | - | fig|222.448.peg.1592 | -
3SLAR: 3-sulfolactaldehyde reductase | Sulpholactaldehyde + H+ + Nicotinamide adenine dinucleotide - reduced → Nicotinamide adenine dinucleotide + 2,3-Dihydroxypropane-1-sulfonate | cytoplasm | - | fig|222.448.peg.738 | -
RHMND: L-rhamnonate dehydratase | L-rhamnonate ⇌ 2-dehydro-3-deoxy-L-rhamnonate + H2O | cytoplasm | - | fig|222.448.peg.2877 | -
F1PP: D-fructose 1-phosphate phosphatase | D-Fructose 1-phosphate + H2O → D-Fructose + Phosphate | cytoplasm | - | fig|222.448.peg.1592 | -
3HPADHi: 3-Hydroxypropanal Dehydrogenase | Nicotinamide adenine dinucleotide + 3-Hydroxypropanal + H2O → 2 H+ + Nicotinamide adenine dinucleotide - reduced + 3-Hydroxypropanoate | cytoplasm | - | fig|222.448.peg.186 | -
MBCOAi: 3-Methylbutanoyl-CoA:(acceptor) 2,3-oxidoreductase | Flavin adenine dinucleotide oxidized + Isovaleryl-CoA → Flavin adenine dinucleotide reduced + 3-Methylbut-2-enoyl-CoA | cytoplasm | 1.3.8.4, 1.3.8.7, 1.3.99.10 | fig|222.448.peg.4682 | -
HKNTDH: 2-hydroxy-6-ketononotrienedioate hydrolase | H2O + 2-hydroxy-6-ketononatrienedioate → H+ + Fumarate + 2-Oxopent-4-enoate | cytoplasm | 3.7.1.14 | - | -
2HESR: 2-hydroxyethyldisulfide reductase | 2 Reduced glutathione + 2-hydroxyethyldisulfide → 2 Mercaptoethanol + Oxidized glutathione | cytoplasm | - | fig|222.448.peg.760 | -
ARMEPNS: ?-D-ribose 1-methylphosphonate 5-triphosphate synthase | Methylphosphonic acid + ATP → ?-D-ribose-1-methylphosphonate-5-triphosphate + Adenine | cytoplasm | - | fig|222.448.peg.3187 | -
RPNTPH: RPnTP hydrolase | ?-D-ribose-1-methylphosphonate-5-triphosphate + H2O → H+ + ?-D-ribose-1-methylphosphonate 5-phosphate + Diphosphate | cytoplasm | - | fig|222.448.peg.3181 | -
CPL: Carbon-phosphorous lyase | ?-D-ribose-1-methylphosphonate 5-phosphate → 5-phospho-?-D-ribose 1,2-cyclic phosphate + Methane | cytoplasm | - | fig|222.448.peg.3186 | -
HPYRP: 3-phosphohydroxypyruvate phosphatase | H2O + 3-Phosphohydroxypyruvate → Phosphate + Hydroxypyruvate | cytoplasm | - | fig|222.448.peg.6272 | -
HPYRRy: Hydroxypyruvate reductase (NADPH) | H+ + Hydroxypyruvate + Nicotinamide adenine dinucleotide phosphate - reduced → Nicotinamide adenine dinucleotide phosphate + (R)-Glycerate | cytoplasm | 1.1.1.79, 1.1.1.81 | fig|222.448.peg.4573 or fig|222.448.peg.4985 or fig|222.448.peg.5087 or fig|222.448.peg.5104 or fig|222.448.peg.5463 or fig|222.448.peg.375 or fig|222.448.peg.383 or fig|222.448.peg.384 or fig|222.448.peg.1182 or fig|222.448.peg.1866 or fig|222.448.peg.2237 or fig|222.448.peg.2296 | -
HPYRRx: Hydroxypyruvate reductase (NADH) | H+ + Hydroxypyruvate + Nicotinamide adenine dinucleotide - reduced → Nicotinamide adenine dinucleotide + (R)-Glycerate | cytoplasm | 1.1.1.26, 1.1.1.29, 1.1.1.81 | fig|222.448.peg.4573 or fig|222.448.peg.4985 or fig|222.448.peg.5087 or fig|222.448.peg.5104 or fig|222.448.peg.5463 or fig|222.448.peg.375 or fig|222.448.peg.383 or fig|222.448.peg.384 or fig|222.448.peg.1182 or fig|222.448.peg.1866 or fig|222.448.peg.2237 or fig|222.448.peg.2296 | -
2HPTCOAT: 2-hydroxycyclohepta-1,4,6-triene-1-carboxyl-CoA thioesterase | 2-hydroxycyclohepta-1,4,6-triene-1-carboxyl-CoA + H2O → 2-hydroxycyclohepta-1,4,6-triene-1-carboxylate + Coenzyme A | cytoplasm | - | fig|222.448.peg.6128 | -
3HCINNMH: 3-hydroxycinnamate hydroxylase | H+ + O2 + 3-hydroxycinnamic acid + Nicotinamide adenine dinucleotide - reduced → 2,3-dihydroxicinnamic acid + Nicotinamide adenine dinucleotide + H2O | cytoplasm | 1.14.13.127 | fig|222.448.peg.5559 | -
3HPPPNH: 3-(3-hydroxy-phenyl)propionate hydroxylase | H+ + O2 + 3-(3-hydroxy-phenyl)propionate + Nicotinamide adenine dinucleotide - reduced → 3-(2,3-Dihydroxyphenyl)propanoate + Nicotinamide adenine dinucleotide + H2O | cytoplasm | 1.14.13.127 | fig|222.448.peg.5559 | -
CINNDO: Cinnamate dioxygenase | H+ + O2 + Trans-Cinnamate + Nicotinamide adenine dinucleotide - reduced → Nicotinamide adenine dinucleotide + Cis-3-(3-carboxyethenyl)-3,5-cyclohexadiene-1,2-diol | cytoplasm | 1.14.12.19 | fig|222.448.peg.5650 and fig|222.448.peg.5221 and fig|222.448.peg.1102 | -
DHCIND: 2,3-dihydroxycinnamate dehydrogenase | Nicotinamide adenine dinucleotide + Cis-3-(3-carboxyethenyl)-3,5-cyclohexadiene-1,2-diol → H+ + 2,3-dihydroxicinnamic acid + Nicotinamide adenine dinucleotide - reduced | cytoplasm | 1.3.1.87 | fig|222.448.peg.3982 | -
PPPNDO: Phenylpropanoate Dioxygenase | H+ + O2 + Phenylpropanoate + Nicotinamide adenine dinucleotide - reduced → Nicotinamide adenine dinucleotide + Cis-3-(3-carboxyethyl)-3,5-cyclohexadiene-1,2-diol | cytoplasm | 1.14.12.19 | fig|222.448.peg.5650 and fig|222.448.peg.5221 and fig|222.448.peg.1102 | -
DHPPD: 2,3-dihydroxyphenylpropionate dehydrogenase | Nicotinamide adenine dinucleotide + Cis-3-(3-carboxyethyl)-3,5-cyclohexadiene-1,2-diol → H+ + 3-(2,3-Dihydroxyphenyl)propanoate + Nicotinamide adenine dinucleotide - reduced | cytoplasm | 1.3.1.87 | fig|222.448.peg.3982 | -
XYLK: Xylulokinase | D-Xylulose + ATP → H+ + D-Xylulose 5-phosphate + ADP | cytoplasm | 2.7.1.17 | fig|222.448.peg.3901 | -
PPDOy: Propane-1,2-diol:NADP+ 1-oxidoreductase | H+ + Nicotinamide adenine dinucleotide phosphate - reduced + D-Lactaldehyde → (R)-Propane-1,2-diol + Nicotinamide adenine dinucleotide phosphate | cytoplasm | 1.1.1 | fig|222.448.peg.2479 | -
13PPDH2: 1,3-propanediol dehydrogenase | H+ + 3-Hydroxypropanal + Nicotinamide adenine dinucleotide phosphate - reduced ⇌ 1,3-Propanediol + Nicotinamide adenine dinucleotide phosphate | cytoplasm | - | fig|222.448.peg.2697 or fig|222.448.peg.2886 | -
GGGABAH: Gamma-glutamyl-gamma-aminobutyric acid hydrolase | Gamma-glutamyl-gamma aminobutyric acid + H2O → L-Glutamate + 4-Aminobutanoate | cytoplasm | 3.5.1.94 | - | -
GGPTRCS: Gamma glutamyl putrescine synthase | ATP + L-Glutamate + Putrescine → H+ + ADP + Phosphate + Gamma-glutamyl-putrescine | cytoplasm | 6.3.1.11 | fig|222.448.peg.4493 | -
GGPTRCO: Gamma glutamyl putrescine oxidase | O2 + Gamma-glutamyl-putrescine + H2O → Ammonium + Hydrogen peroxide + Gamma-glutamyl-gamma-butyraldehyde | cytoplasm | - | fig|222.448.peg.2868 | -
GGGABADr: Gamma-glutamyl-gamma aminobutyric acid dehydrogenase | Nicotinamide adenine dinucleotide phosphate + H2O + Gamma-glutamyl-gamma-butyraldehyde ⇌ Gamma-glutamyl-gamma aminobutyric acid + 2 H+ + Nicotinamide adenine dinucleotide phosphate - reduced | cytoplasm | 1.2.1.- | fig|222.448.peg.2873 or fig|222.448.peg.4970 or fig|222.448.peg.4970 or fig|222.448.peg.4970 or fig|222.448.peg.6287 or fig|222.448.peg.186 or fig|222.448.peg.3877 or fig|222.448.peg.4491 | -

Genes: fig|222.448.peg.244, fig|222.448.peg.2618, fig|222.448.peg.5610, fig|222.448.peg.5167, fig|222.448.peg.2114, fig|222.448.peg.2612, fig|222.448.peg.3723, fig|222.448.peg.4156, fig|222.448.peg.2479, fig|222.448.peg.3642, fig|222.448.peg.1191, fig|222.448.peg.4490, fig|222.448.peg.447, fig|222.448.peg.2229, fig|222.448.peg.5137, fig|222.448.peg.989, fig|222.448.peg.5662, fig|222.448.peg.2610, fig|222.448.peg.3710, fig|222.448.peg.3876, fig|222.448.peg.4333, fig|222.448.peg.2674, fig|222.448.peg.3982, fig|222.448.peg.3133, fig|222.448.peg.2439, fig|222.448.peg.2544, fig|222.448.peg.5133, fig|222.448.peg.6107, fig|222.448.peg.6108, fig|222.448.peg.3175, fig|222.448.peg.4978, fig|222.448.peg.1866, fig|222.448.peg.204, fig|222.448.peg.3983, fig|222.448.peg.4573, fig|222.448.peg.4985, fig|222.448.peg.5087, fig|222.448.peg.5104, fig|222.448.peg.5463, fig|222.448.peg.375, fig|222.448.peg.383, fig|222.448.peg.384, fig|222.448.peg.1182, fig|222.448.peg.2237, fig|222.448.peg.2296, fig|222.448.peg.3229, fig|222.448.peg.5529, fig|222.448.peg.3522, fig|222.448.peg.261, fig|222.448.peg.4100, fig|222.448.peg.6099, fig|222.448.peg.6095, fig|222.448.peg.1100, fig|222.448.peg.2246, fig|222.448.peg.2541, fig|222.448.peg.6140, fig|222.448.peg.4012, fig|222.448.peg.786, fig|222.448.peg.3228, fig|222.448.peg.3667, fig|222.448.peg.5037, fig|222.448.peg.4534, fig|222.448.peg.2760, fig|222.448.peg.2873, fig|222.448.peg.4970, fig|222.448.peg.6287, fig|222.448.peg.186, fig|222.448.peg.3877, fig|222.448.peg.4491, fig|222.448.peg.6291, fig|222.448.peg.17, fig|222.448.peg.5467, fig|222.448.peg.566, fig|222.448.peg.4880, fig|222.448.peg.1592, fig|222.448.peg.6649, fig|222.448.peg.5547, fig|222.448.peg.4979, fig|222.448.peg.2952, fig|222.448.peg.6138, fig|222.448.peg.6348, fig|222.448.peg.521, fig|222.448.peg.2868, fig|222.448.peg.3840, fig|222.448.peg.5584, fig|222.448.peg.5512, fig|222.448.peg.1238, fig|222.448.peg.3800, fig|222.448.peg.421, fig|222.448.peg.3466, fig|222.448.peg.5211, fig|222.448.peg.6289, fig|222.448.peg.2605, fig|222.448.peg.5035, fig|222.448.peg.5036, fig|222.448.peg.5214, fig|222.448.peg.5583, fig|222.448.peg.5605, fig|222.448.peg.433, fig|222.448.peg.1161, fig|222.448.peg.1677, fig|222.448.peg.1918, fig|222.448.peg.2062, fig|222.448.peg.2638, fig|222.448.peg.2657, fig|222.448.peg.3129, fig|222.448.peg.31, fig|222.448.peg.5475, fig|222.448.peg.3450, fig|222.448.peg.2714, fig|222.448.peg.3829, fig|222.448.peg.6290, fig|222.448.peg.6162, fig|222.448.peg.4271, fig|222.448.peg.4625, fig|222.448.peg.1477, fig|222.448.peg.2247, fig|222.448.peg.5853, fig|222.448.peg.738, fig|222.448.peg.3186, fig|222.448.peg.2877, fig|222.448.peg.3181, fig|222.448.peg.6280, fig|222.448.peg.2203, fig|222.448.peg.2543, fig|222.448.peg.4004, fig|222.448.peg.5042, fig|222.448.peg.414, fig|222.448.peg.2640, fig|222.448.peg.3008, fig|222.448.peg.4682, fig|222.448.peg.5041, fig|222.448.peg.6139, fig|222.448.peg.760, fig|222.448.peg.6442, fig|222.448.peg.6438, fig|222.448.peg.6439, fig|222.448.peg.3187, fig|222.448.peg.6272, fig|222.448.peg.6128, fig|222.448.peg.4493, fig|222.448.peg.4058, fig|222.448.peg.1028, fig|222.448.peg.1465, fig|222.448.peg.5559, fig|222.448.peg.4069, fig|222.448.peg.5139, fig|222.448.peg.3655, fig|222.448.peg.5650, fig|222.448.peg.5221, fig|222.448.peg.1102, fig|222.448.peg.3901, fig|222.448.peg.3193, fig|222.448.peg.2697, fig|222.448.peg.2886